Phenylalanine, tyrosine and tryptophan biosynthesis - Aggregatibacter actinomycetemcomitans HK1651
KEGG pathway aah00400
Organism: Aggregatibacter actinomycetemcomitans HK1651 (Prokaryotes > Bacteria > other Gammaproteobacteria > Aggregatibacter)
Genes are placed on KEGG's reference pathway by orthology. The organism may not use every step.
Class: Metabolism > Amino acid metabolism

Shikimate pathway, phosphoenolpyruvate + erythrose-4P => chorismate (module M00022, complete in this genome)
Step 1: Phosphoenolpyruvate + D-Erythrose 4-phosphate => 2-Dehydro-3-deoxy-D-arabino-heptonate 7-phosphate. Phosphoenolpyruvate + D-Erythrose 4-phosphate + H2O <=> 2-Dehydro-3-deoxy-D-arabino-heptonate 7-phosphate + Orthophosphate (R01826, EC 2.5.1.54). Catalysed by 3-deoxy-7-phosphoheptulonate synthase: CF65_01619.
Step 2: 2-Dehydro-3-deoxy-D-arabino-heptonate 7-phosphate => 3-Dehydroquinate. 2-Dehydro-3-deoxy-D-arabino-heptonate 7-phosphate <=> 3-Dehydroquinate + Orthophosphate (R03083, EC 4.2.3.4). Catalysed by 3-dehydroquinate synthase: CF65_01295.
Step 3: 3-Dehydroquinate <=> 3-Dehydroshikimate. 3-Dehydroquinate <=> 3-Dehydroshikimate + H2O (R03084, EC 4.2.1.10). Catalysed by 3-dehydroquinate dehydratase II: CF65_00185.
Step 4: 3-Dehydroshikimate <=> Shikimate. Shikimate + NADP+ <=> 3-Dehydroshikimate + NADPH + H+ (R02413, EC 1.1.1.25). Catalysed by shikimate dehydrogenase: CF65_00575, CF65_01772.
Step 5: Shikimate => Shikimate 3-phosphate. ATP + Shikimate <=> ADP + Shikimate 3-phosphate (R02412, EC 2.7.1.71). Catalysed by shikimate kinase: CF65_01296.
Step 6: Shikimate 3-phosphate <=> 5-O-(1-Carboxyvinyl)-3-phosphoshikimate. Phosphoenolpyruvate + Shikimate 3-phosphate <=> Orthophosphate + 5-O-(1-Carboxyvinyl)-3-phosphoshikimate (R03460, EC 2.5.1.19). Catalysed by 3-phosphoshikimate 1-carboxyvinyltransferase: CF65_02758.
Step 7: 5-O-(1-Carboxyvinyl)-3-phosphoshikimate => Chorismate. 5-O-(1-Carboxyvinyl)-3-phosphoshikimate <=> Chorismate + Orthophosphate (R01714, EC 4.2.3.5). Catalysed by chorismate synthase: CF65_02509.

Tryptophan biosynthesis, chorismate => tryptophan (module M00023, complete in this genome)
Step 1: Chorismate => Anthranilate. Chorismate + Ammonia <=> Anthranilate + Pyruvate + H2O (R00985, EC 4.1.3.27). Catalysed by anthranilate synthase component I: CF65_02173; anthranilate synthase component II: CF65_02175. Alternatively: Chorismate + L-Glutamine <=> Anthranilate + Pyruvate + L-Glutamate (R00986, EC 4.1.3.27). Catalysed by anthranilate synthase component I: CF65_02173; anthranilate synthase component II: CF65_02175.
Step 2: Anthranilate <=> N-(5-Phospho-D-ribosyl)anthranilate. N-(5-Phospho-D-ribosyl)anthranilate + Diphosphate <=> Anthranilate + 5-Phospho-alpha-D-ribose 1-diphosphate (R01073, EC 2.4.2.18). Catalysed by anthranilate phosphoribosyltransferase: CF65_02179.
Step 3: N-(5-Phospho-D-ribosyl)anthranilate <=> 1-(2-Carboxyphenylamino)-1-deoxy-D-ribulose 5-phosphate (R03509, EC 5.3.1.24). Catalysed by indole-3-glycerol phosphate synthase / phosphoribosylanthranilate isomerase: CF65_02182.
Step 4: 1-(2-Carboxyphenylamino)-1-deoxy-D-ribulose 5-phosphate <=> Indoleglycerol phosphate. 1-(2-Carboxyphenylamino)-1-deoxy-D-ribulose 5-phosphate <=> Indoleglycerol phosphate + CO2 + H2O (R03508, EC 4.1.1.48). Catalysed by indole-3-glycerol phosphate synthase / phosphoribosylanthranilate isomerase: CF65_02182.
Step 5: Indoleglycerol phosphate <=> L-Tryptophan. L-Serine + Indoleglycerol phosphate <=> L-Tryptophan + D-Glyceraldehyde 3-phosphate + H2O (R02722, EC 4.2.1.20). Catalysed by tryptophan synthase alpha chain: CF65_02208; tryptophan synthase beta chain: CF65_02206.

Phenylalanine biosynthesis, chorismate => phenylpyruvate => phenylalanine (module M00024, partly present)
Step 1: Chorismate <=> Prephenate (R01715, EC 5.4.99.5). Catalysed by chorismate mutase / prephenate dehydratase: CF65_00825; chorismate mutase / prephenate dehydrogenase: CF65_01996.
Step 2: Prephenate => Phenylpyruvate. Prephenate <=> Phenylpyruvate + H2O + CO2 (R01373, EC 4.2.1.51). Catalysed by chorismate mutase / prephenate dehydratase: CF65_00825.
Step 3: Phenylpyruvate <=> L-Phenylalanine. L-Phenylalanine + 2-Oxoglutarate <=> Phenylpyruvate + L-Glutamate (R00694, EC 2.6.1.1, 2.6.1.9). Catalysed by aspartate aminotransferase: CF65_02136; histidinol-phosphate aminotransferase: CF65_02757, CF65_02776.

Tyrosine biosynthesis, chorismate => HPP => tyrosine (module M00025, partly present)
Step 1: Chorismate <=> Prephenate. Reaction R01715 (CF65_00825, CF65_01996), as in step 1 of module M00024.
Step 2: Prephenate <=> 3-(4-Hydroxyphenyl)pyruvate. Prephenate + NAD+ <=> 3-(4-Hydroxyphenyl)pyruvate + CO2 + NADH + H+ (R01728, EC 1.3.1.12). Catalysed by chorismate mutase / prephenate dehydrogenase: CF65_01996.
Step 3: 3-(4-Hydroxyphenyl)pyruvate <=> L-Tyrosine. L-Tyrosine + 2-Oxoglutarate <=> 3-(4-Hydroxyphenyl)pyruvate + L-Glutamate (R00734, EC 2.6.1.1, 2.6.1.9). Catalysed by aspartate aminotransferase: CF65_02136; histidinol-phosphate aminotransferase: CF65_02757, CF65_02776.

Further reactions
- L-Arogenate => L-Phenylalanine. L-Arogenate <=> L-Phenylalanine + H2O + CO2 (R00691, EC 4.2.1.51). Catalysed by chorismate mutase / prephenate dehydratase: CF65_00825.
- Indoleglycerol phosphate <=> Indole. Indoleglycerol phosphate <=> Indole + D-Glyceraldehyde 3-phosphate (R02340, EC 4.2.1.20). Catalysed by tryptophan synthase alpha chain: CF65_02208; tryptophan synthase beta chain: CF65_02206.
- Indole => L-Tryptophan. L-Serine + Indole <=> L-Tryptophan + H2O (R00674, EC 4.2.1.20). Catalysed by tryptophan synthase alpha chain: CF65_02208; tryptophan synthase beta chain: CF65_02206.

Modules complete in this genome
- Shikimate pathway, phosphoenolpyruvate + erythrose-4P => chorismate (M00022)
- Tryptophan biosynthesis, chorismate => tryptophan (M00023)
